Aminobenzoate degradation in Methanosphaera stadtmanae (metagenomic species pangenome msp_1311)
Subsystem of Gut microbiome atlas model msp_1311, a genome-scale metabolic model of Methanosphaera stadtmanae (metagenomic species pangenome msp_1311). It holds 3 reactions.
The model file names no subsystems; reactions are grouped by the subsystem or pathway that their identifiers have in BiGG, VMH, KEGG or MetaCyc, so a group may be only a fragment of its pathway.

- H+ + 4-Hydroxybenzoate => CO2 + Phenol in the cytosol. 4-Hydroxybenzoate carboxy-lyase (EC 4.1.1.61), no gene assigned.
- NADPH + H+ + Chinone => NADP + Quinol in the cytosol. NADPH:p-benzoquinone oxidoreductase (EC 1.6.5.6, 1.6.5.2), no gene assigned.
- 2 H2O + Cyanobenzene <=> NH3 + Benzoate in the cytosol. Nitrile aminohydrolase (EC 3.5.5.1), no gene assigned.